A KEGG organism pathway
Organism: Candidatus Methanomassiliicoccus intestinalis Issoire-Mx1 (Prokaryotes > Archaea > Thermoplasmatota > Methanomassiliicoccus)
Genes are placed on KEGG's reference pathway by orthology. The organism may not use every step.

[Reactions]
- Nitrogen => Ammonia. 16 ATP + Nitrogen + 8 Reduced ferredoxin + 8 H+ + 16 H2O <=> 16 Orthophosphate + 16 ADP + 8 Oxidized ferredoxin + 2 Ammonia + Hydrogen (R05185, EC 1.18.6.1). Catalysed by nitrogenase iron protein NifH: MMINT_06980.

This pathway is Nitrogen cycle - Candidatus Methanomassiliicoccus intestinalis Issoire-Mx1.
KEGG pathway mer01310
Class: Pathway map
